KB1 (AGStecher/OMM12-Resource): chlorosalicylate degradation
Organism: Enterococcus faecalis
3 reactions and 2 genes.

- H+ + NADH + Maleylacetate -> NAD + 3-Oxoadipate in the cytosol. 3-oxoadipate:NAD+ oxidoreductase (EC 1.3.1.32), encoded by QQR11082_1 or QQR12626_1.
- H+ + NADPH + Maleylacetate -> NADP + 3-Oxoadipate in the cytosol. 3-oxoadipate:NADP+ oxidoreductase (EC 1.3.1.32), encoded by QQR11082_1 or QQR12626_1.
- H+ + NADH + 5-Methylmaleylacetate -> NAD + 2-Methyl-3-oxoadipate in the cytosol. maleylacetate reductase (EC 1.3.1.32), encoded by QQR11082_1 or QQR12626_1.